A KEGG organism pathway
Organism: Bacillus sp. H15-1 (Prokaryotes > Bacteria > Bacilli > Bacillus)
Derived from the reference map by orthology, which does not show that the pathway is active here.
Only part of this genome's gene assignments is listed here.

## Reactions
L-Xylulose <=> L-Lyxose (R01906, EC 5.3.1.-). Catalysed by L-rhamnose isomerase / sugar isomerase: BSZ43_17560.
D-Ribulose <=> D-Ribulose 5-phosphate. ATP + D-Ribulose <=> ADP + D-Ribulose 5-phosphate (R01526, EC 2.7.1.16). Catalysed by L-ribulokinase: BSZ43_14995.
L-Arabinose <=> L-Ribulose (R01761, EC 5.3.1.4). Catalysed by L-arabinose isomerase: BSZ43_15000.
L-Ribulose <=> L-Ribulose 5-phosphate. ATP + L-Ribulose <=> ADP + L-Ribulose 5-phosphate (R02439, EC 2.7.1.16). Catalysed by L-ribulokinase: BSZ43_14995.

This pathway is Pentose and glucuronate interconversions - Bacillus sp. H15-1.
KEGG pathway bach00040
Class: Metabolism > Carbohydrate metabolism
